Isolated in Homo sapiens
Subsystem of blankName (saracardoso/Metabolic_Models), a genome-scale metabolic model of Homo sapiens. It holds 21 reactions and 474 genes.

1. MAR08643, EC 3.1.1.1, 3.1.1.84, 3.1.1.56
   cocaine + H2O => benzoate + ecgonine-methyl ester + H+  (cytosol)
   Genes: CES5A or CES3 or CES2 or CES1 Closed in the default model.

2. MAR08645, EC 3.1.1.84
   cocaine + H2O => benzoate + ecgonine-methyl ester + H+  (endoplasmic reticulum)
   Genes: CES2

3. MAR09465, EC 3.2.1.10
   H2O + isomaltose => 2 glucose  (extracellular)
   Genes: SI
   Evidence: PMID 17194452 Closed in the default model.

4. MAR09474, EC 2.1.1.6
   hippurate + SAM => H+ + O-methylhippurate + SAH  (cytosol)
   Genes: COMT or LRRC51 or TOMT
   Evidence: PMID 4436409

5. MAR09483, EC 3.4.21.59
   2 H2O + kinetensin => kinetensin 1-3 + kinetensin 4-8 + leucine  (extracellular)
   Genes: TPSD1 or TPSAB1 or TPSB2
   Evidence: PMID 1800960 Closed in the default model.

6. MAR09801, EC 2.7.1.81
   GTP + L-hydroxylysine <=> GDP + 5-Phosphonooxy-L-lysine  (cytosol)
   Genes: HYKK

7. MAR09807, EC 4.2.3.134
   H2O + 5-Phosphonooxy-L-lysine => 2-aminoadipate 6-semialdehyde + H+ + NH3 + Pi  (cytosol)
   Genes: PHYKPL

8. MAR09556, EC 3.2.1.23
   H2O + lactose-6-phosphate => lactose + Pi  (extracellular)
   Genes: LCT and GLB1L and GLB1 and TMPPE
   Evidence: PMID 3109378 Closed in the default model.

9. MAR09561
   H2O + retinyl palmitate => H+ + palmitate + retinol  (extracellular)
   Genes: CLPS
   Evidence: PMID 10769148, 8017323

10. MAR09571, EC 2.3.2.2
   gamma-glutamyl-beta-cyanoalanine + H2O => glutamate + H+ + L-3-cyanoalanine  (extracellular)
   Genes: GGT5 or GGT1 or GGTLC2 or GGT7 or GGT2P or GGT6 or GGTLC3
   Evidence: PMID 1968061 Closed in the default model.

11. MAR09572, EC 2.3.2.2
   glutamate + 2 H+ + L-3-cyanoalanine => CO2 + gamma-glutamyl-3-aminopropiononitrile + H2O  (extracellular)
   Genes: GGT5 or GGT1 or GGTLC2 or GGT7 or GGT2P or GGT6 or GGTLC3
   Evidence: PMID 1968061 Closed in the default model.

12. Formation of Alanylalanine, EC 6.3.2.4
   ATP + 2 D-alanine => ADP + H+ + Pi + D-alanyl-D-alanine  (cytosol) Closed in the default model.

13. Hydrolysis of Alanylalanine
   H2O + D-alanyl-D-alanine => 2 alanine  (cytosol)
   Genes: CNDP2 or CNDP1
   Evidence: PMID 6993048, 4652039, 4919261, 20178671, 12473676 Closed in the default model.

14. MAR09488, EC 2.7.11.19
   2 [phosphorylase B] + 4 ATP => [phosphorylase A] + 4 ADP  (cytosol)
   Genes: (PHKA1 and PHKB and PHKG1) or PHKA2 or CALM2 or PHKG2 or CALM3 or CALM1

15. MAR09489, EC 3.1.3.17
   [phosphorylase A] + 4 H2O => 2 [phosphorylase B] + 4 H+ + 4 Pi  (cytosol)

16. MAR09493, EC 2.7.11.18
   MAM00190c + ATP => [myosin light chain]-phosphate + ADP  (cytosol)
   Genes: MYLK or MYLK2 or OBSL1 or MYLK3 or MYLK4 Closed in the default model.

17. MAR09494, EC 3.1.3.53
   [myosin light chain]-phosphate + H2O => MAM00190c + H+ + Pi  (cytosol) Closed in the default model.

18. MAR09516, EC 3.1.3.43
   [pyruvate dehydrogenase (acetyl transferring)]-phosphate + H2O => [pyruvate dehydrogenase (acetyl transferring)] + Pi  (cytosol)
   Genes: PDP1 or PDP2

19. MAR09517, EC 2.7.11.2
   [pyruvate dehydrogenase (acetyl transferring)] + ATP => [pyruvate dehydrogenase (acetyl transferring)]-phosphate + ADP + H+  (cytosol)
   Genes: PDK4 or PDK2 or PDK3 or PDK1

20. MAR09577, EC 2.7.11.1, 2.7.11.8, 2.7.11.9, 2.7.11.10, 2.7.11.11, 2.7.11.12, 2.7.11.13, 2.7.11.17, 2.7.11.21, 2.7.11.22, 2.7.11.24, 2.7.11.25, 2.7.11.30, 2.7.12.1, 2.7.12.2
   [protein] + ATP => ADP + phosphoprotein  (cytosol)
   Genes: (TGFBR1 and TGFBR2) or (IKBKB and CHUK) or (TRPM7 and TRPM6) or (CSNK2A2 and CSNK2A1) or (CDK8 and CDK19) or (RAF1 and BRAF) or CAMKK1 or PRKAR2B or MAP3K14 or MAP3K9 or CDKL3 or MARK4 or CDKL5 or CAMK1G or CDK11A or DYRK4 or MAP4K3 or MAP4K5 or CLK1 or PRKCH or VRK2 or MAP2K3 or DAPK2 or TRIO or MAPK9 or EIF2AK2 or CDK14 or CAMK2B or RIOK2 or CDK17 or WNK1 or HIPK2 or PKN2 or MAP2K4 or SLK or PRKCQ or CDK13 or PRKCZ or ROCK1 or MAST4 or MAPK6 or TESK2 or CSNK2A2 or CAMK2A or MAP4K4 or RPS6KA2 or MYO3B or PRKACA or RPS6KA6 or SPEG or MARK2 or STK10 or MAP3K13 or NUAK1 or MARK3 or MAP2K7 or PAK3 or ARAF or MKNK1 or MOK or STK17B or ULK2 or MAP3K4 or MAST2 or EIF2AK1 or NLK or AURKA or MAPKAPK5 or IRAK3 or MAP3K20 or MAP3K1 or MYO3A or SRPK1 or CDC7 or MAST3 or MKNK2 or MAPK1 or CDKL1 or VRK1 or RPS6KA5 or SGK2 or STK4 or CSNK2A1 or PAK5 or RIOK3 or PIM2 or CDK16 or STK24 or MAPK3 or SGK3 or RIPK2 or STK3 or MAP4K1 or DMPK or VRK3 or AURKC or DYRK1B or AKT2 or PRKD2 or MAST1 or CDK6 or PRKAG2 or LIMK1 or TESK1 or MAPK8 or BMPR1A or MAP3K8 or RPS6KB1 or PRKAR1A or MAP2K6 or MAPK10 or HIPK3 or CAMKK2 or MAK or MAPK14 or STK38 or CILK1 or PRP4K or TTK or CERT1 or CLK4 or CSNK1A1 or PRKAR2A or NEK11 or MAPKAPK3 or ACVR2B or NEK4 or ACVR1 or STK16 or PASK or STK25 or PRKD3 or AAK1 or MARK1 or AKT3 or CDK18 or NEK2 or RPS6KA1 or STK11 or SGK1 or NEK6 or NEK9 or MASTL or ACVR2A or CIT or PKN1 or CDK2 or ACVR1C or RIOK1 or GTF2F1 or STK35 or WNK4 or PRKCG or MAP2K2 or DYRK2 or PKMYT1 or EIF2AK4 or RIPK3 or PRKCSH or STK33 or PAK4 or MAP3K10 or PNCK or LATS1 or PRKAB2 or PRKAA1 or DSTYK or DCLK1 or CSNK1G2 or CDK7 or IRAK2 or CAMK1 or ROCK2 or ERN2 or STK26 or TAOK3 or SRPK2 or MAP3K7 or AMHR2 or CDK4 or ACVR1B or NEK3 or RPS6KC1 or CDK9 or PIM1 or RIPK1 or NEK1 or MAP2K5 or PAK6 or CDK15 or PRKG2 or BMPR1B or BMP2K or CDKL2 or ACVRL1 or MAP3K12 or TSSK4 or ULK3 or PDPK1 or MINK1 or CSNK1D or MAPK4 or HUNK or AKT1 or PLK4 or MAP3K6 or PRKACB or DYRK3 or MAP3K21 or CDC42BPA or CAMK2D or PLK2 or MYLK4 or TLK2 or CASK or TAF1 or PSKH2 or CAMK2G or PAK1 or ATM or CHEK1 or TAOK2 or LATS2 or CSNK1G3 or NEK7 or UHMK1 or CAMK4 or STK32B or PRKCA or LRRK1 or TNIK or TTN or CDK20 or MAPK13 or BUB1B or SMG1 or DYRK1A or PINK1 or PSKH1 or KALRN or PKN3 or BRSK1 or TAOK1 or SIK3 or NEK8 or RPS6KA4 or PRKAA2 or TSSK3 or MAPKAPK2 or HIPK1 or STK36 or NUAK2 or PRKCI or SNRK or PRKCD or STK17A or CDK5 or FASTK or PRKACG or WNK2 or MELK or STK32C or ILK or WEE1 or MAPK7 or PRKCB or PLK1 or CDK12 or DAPK3 or ULK4 or MAP4K2 or PBK or MLKL or MAP2K1 or CSNK1G1 or STK32A or BUB1 or MAP3K2 or SIK2 or CDK1 or DCLK2 or PRKCE or CDC42BPG or EIF2AK3 or TP53RK or MOS or OXSR1 or MAP3K11 or PLK3 or BRSK2 or ATR or RPS6KB2 or CLK2 or ULK1 or RPS6KA3 or TSSK6 or ERN1 or GAK or AURKB or CLK3 or CSNK1A1L or PAK2 or MAP3K15 or MAPK15 or LMTK1 or LIMK2 or CAMK1D or RIPK4 or TBK1 or CHEK2 or PRKX or IRAK1 or PRKD1 or SRPK3 or CDK10 or MAPK11 or PRKG1 or BCR or MAPK12 or PRKAR1B or SBK1 or LRRK2 or STK31 or PIK3R4 or WNK3 or DAPK1 or NEK5 or MAP3K5 or IRAK4 or PIM3 or TLK1 or STK39 or CDC42BPB or MAP3K3 or BMPR2 or WHR1 or CSNK2B or CDKL4 or TSSK2 or STK38L or TSSK1B or CSNK1E or WEE2 or CDK11B or CDK3 or PRKDC or IKBKE Closed in the default model.

21. MAR09578, EC 3.1.3.16
   H2O + phosphoprotein => [protein] + H+ + Pi  (cytosol)
   Genes: (PPP3CA and PPP3R1) or (PPP2R1A and PPP2CA) or (PPP2CB and PPP2R1A and PPP2R2A) or PPP5C or PHLPP2 or CTDP1 or PPP2R3A or PPP2R2C or DUSP13B or DUSP12 or PHLPP1 or SSH1 or PPEF1 or PPM1F or CDKN3 or PPM1A or PPP3CB or DUSP3 or PTPMT1 or DUSP16 or EPM2A or DUSP22 or PPM1G or PPP6C or PPP1R3C or DUSP1 or DUSP4 or PPP3CC or RPAP2 or STYXL1 or DUSP9 or PPP1R1B or ILKAP or DUSP26 or PPP1R1A or PPP2R1B or PPM1B or DUSP5 or DUSP6 or SSH2 or DUSP10 or DUSP11 or CTDSP1 or CTDSPL or DUSP15 or PPP4C or PPP1R3A or PPEF2 or PPP2R2B or DUSP2 or DUSP23 or SSU72 or DUSP19 or PPM1K or DUSP7 or PPM1M or UBLCP1 or DUSP18 or PPP2R3B or PPM1D or PPP1CA or SSH3 or PPM1E or CTDSP2 or PPP1R2 or DUSP8 or PPP1CC or PPP3R2 or DUSP28 or DUSP29 or DUSP21 or STYXL2 or PPP1CB or PGAM5 or DUSP14 Closed in the default model.